One subsystem of Path2Models BMID000000142024, a genome-scale metabolic model of Helicobacter pylori (strain P12): 1 reaction and 4 genes.
The model assigns no subsystems; reactions are grouped by the KEGG pathway of their KEGG reaction, so a group may be only a fragment of its pathway. Arrows are two-way because the pipeline did not curate directions.

- H(+) + malonyl-CoA(5-) + ADP + phosphate <=> acetyl-CoA(4-) + ATP + bicarbonate in the intracellular. Acetyl-CoA:carbon-dioxide ligase (ADP-forming) (EC 6.4.1.2), encoded by HPP12_0564 or HPP12_0946 or HPP12_1050 or HPP12_1051. KEGG R00742.

Subsystem: Aflatoxin biosynthesis